One subsystem of 2702.468 (emmamglass/bacterialvaginosis_interactions), a genome-scale metabolic model of Gardnerella vaginalis: 5 reactions and 6 genes.
The model file names no subsystems; reactions are grouped by the subsystem or pathway that their identifiers have in BiGG, VMH, KEGG or MetaCyc, so a group may be only a fragment of its pathway.
Identifiers like gva:HMPREF0424_0114 are KEGG genes, often of other species, which seem to stand in for this genome's matching genes.

1. D-Fructose 1-phosphate D-glyceraldehyde-3-phosphate-lyase, EC 4.1.2.13
   D-fructose-1-phosphate ⇌ D-Glyceraldehyde + Glycerone-phosphate  (cytosol)
   Genes: gva:HMPREF0424_0114

2. Mannose-1-Phosphate Guanylyltransferase, EC 2.7.7.13
   D-Mannose1-phosphate + GTP → GDP-mannose + PPi  (cytosol)
   Genes: ful:C4N20_04100

3. D-Mannose 6-phosphate 1,6-phosphomutase, EC 5.4.2.8
   D-Mannose1-phosphate ⇌ D-mannose-6-phosphate  (cytosol)
   Genes: bbag:E1O_12680 or fsl:EJO69_03760

4. Protein-N(pai)-phosphohistidine:sugar N(pai)-phosphotransferase, EC 2.7.1.69
   D-Mannitol + Protein N-pros-phosphohistidine ⇌ 1-O-phosphonato-D-mannitol + Protein histidine  (cytosol)
   Genes: dat:HRM2_08670

5. ATP:D-fructose 6-phosphotransferase, EC 2.7.1.1, 2.7.1.4
   ATP + D-Fructose ⇌ ADP + H+ + 6-O-phosphonato-beta-D-fructofuranose  (cytosol)
   Genes: gva:HMPREF0424_0462

Subsystem: Fructose and mannose metabolism